SRR9220391.asm1 (Gibbons-Lab/2021_microbiome_course_data): Pentose phosphate pathway
Organism: an organism or community that the file does not name
15 reactions and 26 genes.
The model file names no subsystems; reactions are grouped by the subsystem or pathway that their identifiers have in BiGG, VMH, KEGG or MetaCyc, so a group may be only a fragment of its pathway.

reaction | equation | compartment | EC | gene rule | PMID
G6PDH2r: Glucose 6-phosphate dehydrogenase | D-Glucose 6-phosphate + NADP+ ⇌ 6-phospho-D-glucono-1,5-lactone + H+ + NADPH | cytosol | 1.1.1.363, 1.1.1.49 | k141_213_46 | -
PGL: 6-phosphogluconolactonase | 6-phospho-D-glucono-1,5-lactone + H2O → 6-Phospho-D-gluconate + H+ | cytosol | 3.1.1.31 | k141_213_46 or k141_50_20 or k141_88_215 | -
EDD: 6-phosphogluconate dehydratase | 6-Phospho-D-gluconate → 2-Dehydro-3-deoxy-D-gluconate 6-phosphate + H2O | cytosol | 4.2.1.12 | k141_151_7 or k141_213_47 or k141_61_65 | -
EDA: 2-dehydro-3-deoxy-phosphogluconate aldolase | 2-Dehydro-3-deoxy-D-gluconate 6-phosphate → Glyceraldehyde 3-phosphate + Pyruvate | cytosol | 4.1.2.14, 4.1.2.55 | k141_188_53 or k141_213_48 | -
TALA: Transaldolase | Glyceraldehyde 3-phosphate + Sedoheptulose 7-phosphate ⇌ D-Erythrose 4-phosphate + D-Fructose 6-phosphate | cytosol | 2.2.1.2 | k141_100_181 or k141_17_16 or k141_51_128 | -
FBA3: Sedoheptulose 1,7-bisphosphate D-glyceraldehyde-3-phosphate-lyase | Sedoheptulose 1,7-bisphosphate ⇌ Dihydroxyacetone phosphate + D-Erythrose 4-phosphate | cytosol | 4.1.2.13 | k141_125_32 or k141_175_169 or k141_213_127 or k141_48_86 | -
TKT2: Transketolase | D-Erythrose 4-phosphate + D-Xylulose 5-phosphate ⇌ D-Fructose 6-phosphate + Glyceraldehyde 3-phosphate | cytosol | 2.2.1.1 | k141_100_182 or k141_48_96 | -
TKT1: Transketolase | Alpha-D-Ribose 5-phosphate + D-Xylulose 5-phosphate ⇌ Glyceraldehyde 3-phosphate + Sedoheptulose 7-phosphate | cytosol | 2.2.1.1 | k141_100_182 or k141_48_96 | -
PFK_3: Phosphofructokinase (s7p) | ATP + Sedoheptulose 7-phosphate → ADP + H+ + Sedoheptulose 1,7-bisphosphate | cytosol | 2.7.1.11 | k141_131_68 | -
SBP: Sedoheptulose-bisphosphatase | H2O + Sedoheptulose 1,7-bisphosphate → Phosphate + Sedoheptulose 7-phosphate | cytosol | 3.1.3.11, 3.1.3.37 | k141_131_77 | -
GND: Phosphogluconate dehydrogenase | 6-Phospho-D-gluconate + NADP+ → CO2 + NADPH + D-Ribulose 5-phosphate | cytosol | 1.1.1.351, 1.1.1.44 | k141_175_155 or k141_209_36 or k141_46_129 | -
RPE: Ribulose 5-phosphate 3-epimerase | D-Ribulose 5-phosphate ⇌ D-Xylulose 5-phosphate | cytosol | 5.1.3.1 | k141_187_43 | -
RPI: Ribose-5-phosphate isomerase | Alpha-D-Ribose 5-phosphate ⇌ D-Ribulose 5-phosphate | cytosol | 5.3.1.6 | k141_181_52 or k141_48_76 | -
G6PI: Glucose 6 phosphate isomerase | D-Glucose 6-phosphate ⇌ Beta D glucose 6 phosphate | cytosol | 5.1.3.15, 5.3.1.9 | k141_181_114 | -
G6PBDH: Beta-D-Glucose-6-phosphate NADP+ 1-oxoreductase | Beta D glucose 6 phosphate + NADP+ → 6-phospho-D-glucono-1,5-lactone + H+ + NADPH | cytosol | 1.1.1.363, 1.1.1.49 | k141_213_46 | -